UDP-N-acetylmuramoyl-pentapeptide biosynthesis III (meso-diaminopimelate containing) in an organism or community that the file does not name
Subsystem of Leptolyngbya_sp.O-77 (paromita98/RECONSTRUCTION-OF-GENOME-SCALE-METABOLIC-MODEL), a genome-scale metabolic model of an organism or community that the file does not name. It holds 8 reactions and 6 genes.

- Phosphoenolpyruvate + UDP-N-acetylglucosamine → Phosphate + UDP-N-acetylglucosamine enolpyruvate in the cytosol. Phosphoenolpyruvate:UDP-N-acetyl-D-glucosamine 1-carboxyvinyl-transferase (EC 2.5.1.7), encoded by NZ_AP017367_1_3701167_3699920.
- H+ + NADH + UDP-N-acetylglucosamine enolpyruvate → NAD + UDP-MurNAc in the cytosol. UDP-N-acetylmuramate:NADP+ oxidoreductase (EC 1.3.1.98, 1.1.1.158), encoded by NZ_AP017367_1_1387718_1388632.
- ATP + L-Alanine + UDP-MurNAc → Phosphate + H+ + ADP + UDP-N-acetylmuramoyl-L-alanine in the cytosol. UDP-N-acetylmuramate:L-alanine ligase (ADP-forming) (EC 6.3.2.8), encoded by NZ_AP017367_1_1385944_1387413.
- H+ + NADPH + UDP-N-acetylglucosamine enolpyruvate → NADP + UDP-MurNAc in the cytosol. UDP-N-acetylmuramate:NADP+ oxidoreductase (EC 1.3.1.98, 1.1.1.158), encoded by NZ_AP017367_1_1387718_1388632.
- ATP + 2 D-Alanine → Phosphate + H+ + ADP + Ala-Ala in the cytosol. D-AlanineD-Alanine ligase (ADP-forming) (EC 6.3.2.4), encoded by NZ_AP017367_1_4616269_4615169.
- ATP + Ala-Ala + UDP-N-acetylmuramoyl-L-alanyl-D-glutamyl-L-lysine → Phosphate + H+ + ADP + UDP-N-acetylmuramoyl-L-alanyl-D-glutamyl-L-lysyl-D-alanyl-D-alanine in the cytosol. UDP-N-acetylmuramoyl-L-alanyl-D-glutamyl-L-lysine:alanyl-D-alanine ligase (ADP-forming) (EC 6.3.2.10), encoded by NZ_AP017367_1_2669186_2667936.
- ATP + Ala-Ala + UDP-N-acetylmuramoyl-L-alanyl-D-gamma-glutamyl-meso-2-6-diaminopimelate → Phosphate + H+ + ADP + UDP-N-acetylmuramoyl-L-alanyl-D-glutamyl-6-carboxy-L-lysyl-D-alanyl- D-alanine in the cytosol. UDP-N-acetylmuramoyl-L-alanyl-D-glutamyl-meso-2,6-diaminoheptanedioate:D-alanyl-D-alanine ligase(ADP-forming) (EC 6.3.2.10), encoded by NZ_AP017367_1_2669186_2667936.
- ATP + meso-2,6-Diaminopimelate + UDP-N-acetylmuramoyl-L-alanyl-D-glutamate → Phosphate + H+ + ADP + UDP-N-acetylmuramoyl-L-alanyl-D-gamma-glutamyl-meso-2-6-diaminopimelate in the cytosol. UDP-N-acetylmuramoyl-L-alanyl-D-glutamate:(L)-meso-2,6-diaminoheptanedioate gamma-ligase (ADP-forming) (EC 6.3.2.13), encoded by NZ_AP017367_1_381407_379920.